One subsystem of Path2Models BMID000000141487, a genome-scale metabolic model of Beutenbergia cavernae (strain ATCC BAA-8 / DSM 12333 / NBRC 16432): 18 reactions and 29 genes.
The model assigns no subsystems; reactions are grouped by the KEGG pathway of their KEGG reaction, so a group may be only a fragment of its pathway. Arrows are two-way because the pipeline did not curate directions.

- H(+) + H2O + 4-Imidazolone-5-propanoate <-> H(+) + N-formimidoyl-L-glutamate(1-) in the intracellular. 4-imidazolone-5-propanoate amidohydrolase (EC 3.5.2.7), encoded by Bcav_1839 or MetaCyc_GI1Z_1865_MONOMER.
- H2O + N-formimidoyl-L-glutamate(1-) <-> formamide + L-glutamate in the intracellular. N-Formimino-L-glutamate formiminohydrolase (EC 3.5.3.8), encoded by Bcav_1835 or MetaCyc_GI1Z_1861_MONOMER.
- 3-(imidazol-4-yl)-2-oxopropyl phosphate(2-) + L-glutamate <-> L-histidinol phosphate(1-) + 2-oxoglutarate in the intracellular. 5-Amino-2-oxopentanoate:2-oxoglutarate aminotransferase (EC 2.6.1.9), encoded by Bcav_2393 or Bcav_3969 or MetaCyc_GI1Z_2430_MONOMER or MetaCyc_GI1Z_4022_MONOMER.
- H(+) + H2O + 4-oxoglutaramate <-> H(+) + NH4(+) + 2-oxoglutarate in the intracellular. R00270, no gene assigned.
- NH4(+) + trans-urocanate <-> L-histidine zwitterion in the intracellular. L-histidine ammonia-lyase (urocanate-forming) (EC 4.3.1.3), encoded by Bcav_1837 or MetaCyc_GI1Z_1863_MONOMER.
- H(+) + S-adenosyl-L-homocysteine + N(pros)-methyl-L-histidine <-> L-histidine zwitterion + S-adenosyl-L-methionine in the intracellular. S-adenosyl-L-methionine:L-histidine N-methyltransferase (EC 2.1.1.-), encoded by Bcav_2308.
- H2O + L-histidinal + NAD(+) <-> 2 H(+) + NADH(2-) + L-histidine zwitterion in the intracellular. L-histidinal:NAD+ oxidoreductase (EC 1.1.1.23), encoded by MetaCyc_GI1Z_2433_MONOMER.
- H(+) + NADH(2-) + L-histidinal <-> L-histidinol(1+) + NAD(+) in the intracellular. L-Histidinol:NAD+ oxidoreductase (EC 1.1.1.23), encoded by MetaCyc_GI1Z_2433_MONOMER.
- L-histidinol(1+) + phosphate <-> L-histidinol phosphate(1-) + H2O in the intracellular. L-Histidinol-phosphate phosphohydrolase (EC 3.1.3.15), encoded by Bcav_1261 or MetaCyc_GI1Z_1276_MONOMER.
- H(+) + D-erythro-1-(imidazol-4-yl)glycerol 3-phosphate(2-) + 5-amino-1-(5-phospho-D-ribosyl)imidazole-4-carboxamide(2-) + L-glutamate <-> 5-[(5-phospho-1-deoxy-D-ribulos-1-ylimino)methylamino]-1-(5-phospho-D-ribosyl)imidazole-4-carboxamide + L-glutamine zwitterion in the intracellular. R04558 (EC 2.4.2.-, 4.1.3.-), encoded by Bcav_2235 or Bcav_2390 or MetaCyc_GI1Z_2427_MONOMER.
- 1-(5-phospho-D-ribosyl)-5-[(5-phospho-D-ribosylamino)methylideneamino]imidazole-4-carboxamide(4-) <-> 5-[(5-phospho-1-deoxy-D-ribulos-1-ylimino)methylamino]-1-(5-phospho-D-ribosyl)imidazole-4-carboxamide in the intracellular. N-(5'-Phospho-D-ribosylformimino)-5-amino-1- (5''-phospho-D-ribosyl)-4-imidazolecarboxamide ketol-isomerase (EC 5.3.1.16), encoded by Bcav_2389 or MetaCyc_GI1Z_2426_MONOMER.
- L-glutamate + 5-formimidoyltetrahydrofolate(2-) <-> N-formimidoyl-L-glutamate(1-) + (6S)-5,6,7,8-tetrahydrofolate in the intracellular. 5-Formiminotetrahydrofolate:L-glutamate N-formiminotransferase (EC 2.1.2.5, 4.3.1.4), encoded by Bcav_1835.
- H(+) + 4-Imidazolone-5-propanoate <-> H(+) + H2O + trans-urocanate in the intracellular. 4,5-Dihydro-4-oxo-5-imidazolepropanoate hydro-lyase (EC 4.2.1.49), encoded by Bcav_1838 or MetaCyc_GI1Z_1864_MONOMER.
- ATP + 5-phosphoribosyl diphosphate <-> diphosphate(3-) + 1-(5-phospho-D-ribosyl)-ATP in the intracellular. 1-(5-phospho-D-ribosyl)-ATP:diphosphate phospho-alpha-D-ribosyl-transferase (EC 2.4.2.17), encoded by Bcav_2054 or MetaCyc_GI1Z_2084_MONOMER.
- H(+) + diphosphate(3-) + 1-(5-phosphoribosyl)-5'-AMP <-> 1-(5-phospho-D-ribosyl)-ATP + H2O in the intracellular. Phosphoribosyl-ATP pyrophosphohydrolase (EC 3.6.1.31), encoded by Bcav_2053 or MetaCyc_GI1Z_2083_MONOMER.
- 3-(imidazol-4-yl)-2-oxopropyl phosphate(2-) + H2O <-> D-erythro-1-(imidazol-4-yl)glycerol 3-phosphate(2-) in the intracellular. D-erythro-1-(Imidazol-4-yl)glycerol 3-phosphate hydro-lyase (EC 4.2.1.19), encoded by Bcav_2392 or MetaCyc_GI1Z_2429_MONOMER.
- 1-(5-phospho-D-ribosyl)-5-[(5-phospho-D-ribosylamino)methylideneamino]imidazole-4-carboxamide(4-) <-> 1-(5-phosphoribosyl)-5'-AMP + H2O in the intracellular. 1-(5-phospho-D-ribosyl)-AMP 1,6-hydrolase (EC 3.5.4.19), encoded by Bcav_2228 or MetaCyc_GI1Z_2260_MONOMER.
- H(+) + H2O + 4-Imidazolone-5-propanoate <-> H(+) + formyl-isoglutamine in the intracellular. R04282, no gene assigned.

Subsystem: Histidine metabolism